Roseburia_intestinalis (ChildrenGutMicrobialGEMs): Valine, leucine and isoleucine degradation
Organism: Roseburia intestinalis
5 reactions.

- NAD + 2-methyl-3-hydroxy-butyryl-CoA ⇌ H+ + NADH + 2-Methylacetoacetyl-CoA in the cytosol. (2S,3S)-3-hydroxy-2-methylbutanoyl-CoA:NAD+ oxidoreductase (EC 1.1.1.178), no gene assigned.
- Acetyl-CoA + Propionyl-CoA ⇌ CoA + 2-Methylacetoacetyl-CoA in the cytosol. Propanoyl-CoA:acetyl-CoA C-acyltransferase (EC 2.3.1.16), no gene assigned.
- 2-Oxoglutarate + L-Leucine ⇌ L-Glutamate + 4MOP in the cytosol. L-Leucine:2-oxoglutarate aminotransferase (EC 2.6.1.42), no gene assigned.
- 2-Oxoglutarate + L-Isoleucine ⇌ L-Glutamate + 3MOP in the cytosol. L-Isoleucine:2-oxoglutarate aminotransferase (EC 2.6.1.42), no gene assigned.
- L-Valine + 2-Oxoglutarate ⇌ L-Glutamate + 3-Methyl-2-oxobutanoate in the cytosol. L-Valine:2-oxoglutarate aminotransferase (EC 2.6.1.42), no gene assigned.